Organism: Saccharomyces cerevisiae S288C
Source: YMDB

Reactions of these enzymes among the pathway's metabolites
1. CDP-DG(16:0/16:0) + Glycerol 3-phosphate => PGP(16:0/16:0) + hydron + Cytidine monophosphate; enzyme: CDP-diacylglycerol--glycerol-3-phosphate 3-phosphatidyltransferase (PGS1)
2. PGP(16:0/16:0) + water => phosphate + PG(16:0/16:0); enzyme: Phosphatidylglycerophosphatase GEP4, mitochondrial (GEP4)
3. PG(16:0/16:0) + CDP-DG(16:0/16:0) => Cytidine monophosphate + Hydrogen Ion + CL(10:0/16:1(9Z)/18:0/22:1(11Z)); enzyme: Cardiolipin synthase (CRD1)
4. CL(10:0/16:1(9Z)/18:0/22:1(11Z)) => 1-MLCL(0:0/10:0/16:1(9Z)/18:0); enzyme: Cld1p (N1P9W4)
5. PA(10:0/16:1(9Z)) + Hydrogen Ion + Cytidine triphosphate => Pyrophosphate + CDP-DG(10:0/16:1(9Z)); enzyme: Phosphatidate cytidylyltransferase (CDS1), Phosphatidate cytidylyltransferase, mitochondrial (TAM41)
6. CDP-DG(10:0/16:1(9Z)) + Glycerol 3-phosphate => PGP(16:0/16:0) + Hydrogen Ion + Cytidine monophosphate; enzyme: CDP-diacylglycerol--glycerol-3-phosphate 3-phosphatidyltransferase (PGS1)
7. 2-MLCL(10:0/16:1(9Z)/18:0/0:0) => CL(10:0/16:1(9Z)/18:0/22:1(11Z)); enzyme: Taz1p (N1NWI7)

Proteins
Probable 1-acyl-sn-glycerol-3-phosphate acyltransferase (SLC1, YDL052C, P33333); Glycerol-3-phosphate O-acyltransferase 1 (GPT1, YBL011W, P32784); Glycerol-3-phosphate O-acyltransferase 2 (GPT2, YKR067W, P36148); Lysophospholipid acyltransferase (ALE1, YOR175C, Q08548); CDP-diacylglycerol--glycerol-3-phosphate 3-phosphatidyltransferase (PGS1, YCL004W, P25578); Phosphatidate cytidylyltransferase (CDS1, YBR029C, P38221); Cardiolipin synthase (CRD1, YDL142C, Q07560); Lipase 5 (TGL5, YOR081C, Q12043); Lipase 4 (TGL4, YKR089C, P36165); Phosphatidylglycerophosphatase GEP4, mitochondrial (GEP4, YHR100C, P38812); Taz1p (N1NWI7); Cld1p (N1P9W4); Mitochondrial distribution and morphology protein 35 (MDM35, YKL053C-A, O60200); Mitochondrial distribution and morphology protein 10 (MDM10, YAL010C, P18409); Maintenance of mitochondrial morphology protein 1 (MMM1, YLL006W, P41800); Mitochondrial distribution and morphology protein 34 (MDM34, YGL219C, P53083); Phosphatidate cytidylyltransferase, mitochondrial (TAM41, YGR046W, P53230); Protein UPS1, mitochondrial (UPS1, YLR193C, Q05776); Lysophosphatidic acid:oleoyl-CoA acyltransferase 1 (LOA1, YPR139C, Q06508); Mitochondrial distribution and morphology protein 12 (MDM12, YOL009C, Q92328)

Metabolites
Coenzyme A; Glycerol 3-phosphate; Pyrophosphate; LPA(16:0/0:0); Cytidine triphosphate; Palmityl-CoA; Dihydroxyacetone phosphate; Cytidine monophosphate; NADPH; NADP; hexadec-2-enoyl-CoA; palmitoyl-CoA; hydron; water; phosphate; PA(16:0/16:1(9Z)); CL(10:0/16:1(9Z)/18:0/22:1(11Z)); 1-MLCL(0:0/10:0/16:1(9Z)/18:0); 2-MLCL(10:0/16:1(9Z)/18:0/0:0); CDP-DG(10:0/16:1(9Z)); CDP-DG(16:0/16:0); PA(10:0/16:1(9Z)); PGP(16:0/16:0); PG(16:0/16:0); Glycerone phosphate

Pathway: Cardiolipin Biosynthesis CL(10:0/16:1(9Z)/18:0/22:1(11Z)) (PW005516)